One subsystem of B_fragilis_HM_20 (behzadk/ParaGEM), a genome-scale metabolic model of an organism or community that the file does not name: 3 reactions and 2 genes.
The model file names no subsystems; reactions are grouped by the subsystem or pathway that their identifiers have in BiGG, VMH, KEGG or MetaCyc, so a group may be only a fragment of its pathway.

1. Acyl-CoA dehydrogenase (butanoyl-CoA), EC 1.3.99.2
   Crotonoyl-CoA + H+ + Nicotinamide adenine dinucleotide - reduced => Butanoyl-CoA + Nicotinamide adenine dinucleotide  (cytosol)
   Genes: EFR54793_1

2. Acyl-CoA dehydrogenase (hexanoyl-CoA), EC 1.3.1.44
   H+ + Trans-Hex-2-enoyl-CoA + Nicotinamide adenine dinucleotide - reduced => Hexanoyl-CoA (n-C6:0CoA) + Nicotinamide adenine dinucleotide  (cytosol)
   Genes: EFR54793_1

3. Fatty acid  CoA ligase  tetradecanoate
   ATP + Coenzyme A + Tetradecanoate (n-C14:0) => AMP + Diphosphate + Tetradecanoyl-CoA (n-C14:0CoA)  (cytosol)
   Genes: EFR55381_1

Genes: EFR54793_1, EFR55381_1

Subsystem: Fatty Acid Degradation